BiGGr 562_29032: Transport, Inner Membrane (part 2 of 2)
Organism: Escherichia coli (genome 562.29032)
301 reactions and 275 genes.
The model file names no subsystems; reactions are grouped by the subsystem or pathway that their identifiers have in BiGG, VMH, KEGG or MetaCyc, so a group may be only a fragment of its pathway.

reaction | equation | compartment | EC | gene rule | PMID
METSOX1abcpp: L-methionine S-oxide transport via ABC system (periplasm) | ATP(4-) [cytosol] + H2O [cytosol] + L-methionine (S)-S-oxide [periplasm] => ADP(3-) [cytosol] + hydron [cytosol] + L-methionine (S)-S-oxide [cytosol] + phosphate [cytosol] | several | - | - | -
ISETACabcpp: isethionate transport via ABC system (periplasm) | ATP(4-) [cytosol] + H2O [cytosol] + isethionate [periplasm] => ADP(3-) [cytosol] + hydron [cytosol] + isethionate [cytosol] + phosphate [cytosol] | several | - | (KEJEIIOB_00585 and KEJEIIOB_00584 and KEJEIIOB_00583) or (KEJEIIOB_04458 and KEJEIIOB_04457 and KEJEIIOB_04455) | -
INOSTt4pp: Na+/myo-inositol symporter (periplasm) | myo-inositol [periplasm] + sodium(1+) [periplasm] => myo-inositol [cytosol] + sodium(1+) [cytosol] | several | - | KEJEIIOB_01687 | -
METSOX2abcpp: L-methionine R-oxide transport via ABC system (periplasm) | ATP(4-) [cytosol] + H2O [cytosol] + L-methionine (R)-S-oxide [periplasm] => ADP(3-) [cytosol] + hydron [cytosol] + L-methionine (R)-S-oxide [cytosol] + phosphate [cytosol] | several | - | - | -
MSO3abcpp: methanesulfonate transport via ABC system (periplasm) | ATP(4-) [cytosol] + H2O [cytosol] + methanesulfonate [periplasm] => ADP(3-) [cytosol] + hydron [cytosol] + methanesulfonate [cytosol] + phosphate [cytosol] | several | - | KEJEIIOB_04458 and KEJEIIOB_04455 and KEJEIIOB_04457 | -
MALTabcpp: maltose transport via ABC system (periplasm) | ATP(4-) [cytosol] + H2O [cytosol] + maltose [periplasm] => ADP(3-) [cytosol] + hydron [cytosol] + maltose [cytosol] + phosphate [cytosol] | several | 3.6.3.19 | KEJEIIOB_01334 and KEJEIIOB_01331 and KEJEIIOB_01335 and KEJEIIOB_01333 | -
MAN6Pt6_2pp: Mannose-6-phosphate transport via phosphate antiport (periplasm) | alpha-D-mannose 6-phosphate(2-) [periplasm] + 2 phosphate [cytosol] => alpha-D-mannose 6-phosphate(2-) [cytosol] + 2 phosphate [periplasm] | several | - | KEJEIIOB_01701 | -
MANGLYCptspp: 2-O-alpha-mannosyl-D-glycerate transport via PEP:Pyr PTS (periplasm) | 2-(alpha-D-mannosyl)-D-glycerate [periplasm] + phosphonatoenolpyruvate [cytosol] => 2-O-(6-phospho-alpha-D-mannosyl)-D-glycerate [cytosol] + pyruvate [cytosol] | several | - | KEJEIIOB_02965 and KEJEIIOB_00210 and KEJEIIOB_02964 | -
CBIuabcpp: Cobinamide transport via ABC system (uptake, periplasm) | ATP(4-) [cytosol] + cobinamide [periplasm] + H2O [cytosol] => ADP(3-) [cytosol] + cobinamide [cytosol] + hydron [cytosol] + phosphate [cytosol] | several | 3.6.3.33 | KEJEIIOB_03723 and KEJEIIOB_00829 and KEJEIIOB_03725 | -
MNLptspp: mannitol transport via PEP:Pyr PTS (periplasm) | D-mannitol [periplasm] + phosphonatoenolpyruvate [cytosol] => D-mannitol 1-phosphate(2-) [cytosol] + pyruvate [cytosol] | several | - | (KEJEIIOB_02965 and KEJEIIOB_01787 and KEJEIIOB_02964) or (KEJEIIOB_02965 and KEJEIIOB_02458 and KEJEIIOB_02459 and KEJEIIOB_02964) or (KEJEIIOB_02965 and KEJEIIOB_02679 and KEJEIIOB_02681 and KEJEIIOB_02680 and KEJEIIOB_02964) | -
NMNPtpp: NMN permease (periplasm) | NMN(-) [periplasm] => NMN(-) [cytosol] | several | - | KEJEIIOB_00189 | -
PNTOt4pp: Pantothenate sodium symporter (periplasm) | sodium(1+) [periplasm] + (R)-pantothenate [periplasm] => sodium(1+) [cytosol] + (R)-pantothenate [cytosol] | several | - | KEJEIIOB_02128 | -
PROabcpp: L-proline transport via ABC system (periplasm) | ATP(4-) [cytosol] + H2O [cytosol] + L-proline [periplasm] => ADP(3-) [cytosol] + hydron [cytosol] + phosphate [cytosol] + L-proline [cytosol] | several | - | KEJEIIOB_02706 and KEJEIIOB_02705 and KEJEIIOB_02704 | -
PROt4pp: Na+/Proline-L symporter (periplasm) | sodium(1+) [periplasm] + L-proline [periplasm] => sodium(1+) [cytosol] + L-proline [cytosol] | several | - | KEJEIIOB_04375 | -
PTRCabcpp: putrescine transport via ABC system (periplasm) | ATP(4-) [cytosol] + H2O [cytosol] + 1,4-butanediammonium [periplasm] => ADP(3-) [cytosol] + hydron [cytosol] + phosphate [cytosol] + 1,4-butanediammonium [cytosol] | several | 3.6.3.31 | (KEJEIIOB_00084 and KEJEIIOB_00083 and KEJEIIOB_00081 and KEJEIIOB_00082) or (KEJEIIOB_03965 and KEJEIIOB_03963 and KEJEIIOB_03964 and KEJEIIOB_03962) or (KEJEIIOB_04270 and KEJEIIOB_04269 and KEJEIIOB_04271 and KEJEIIOB_04272) | -
ADOCBLabcpp: Adenosylcobalamin transport via ABC system (periplasm) | cobamamide [periplasm] + ATP(4-) [cytosol] + H2O [cytosol] => cobamamide [cytosol] + ADP(3-) [cytosol] + hydron [cytosol] + phosphate [cytosol] | several | - | KEJEIIOB_03725 and KEJEIIOB_00829 and KEJEIIOB_03723 | -
CRNabcpp: L-carnitine transport via ABC system (periplasm) | ATP(4-) [cytosol] + (R)-carnitine [periplasm] + H2O [cytosol] => ADP(3-) [cytosol] + (R)-carnitine [cytosol] + hydron [cytosol] + phosphate [cytosol] | several | - | KEJEIIOB_02704 and KEJEIIOB_02706 and KEJEIIOB_02705 | -
CTBTabcpp: crotonobetaine transport via ABC system (periplasm) | ATP(4-) [cytosol] + (E)-4-(trimethylammonio)but-2-enoate [periplasm] + H2O [cytosol] => ADP(3-) [cytosol] + (E)-4-(trimethylammonio)but-2-enoate [cytosol] + hydron [cytosol] + phosphate [cytosol] | several | - | KEJEIIOB_02705 and KEJEIIOB_02706 and KEJEIIOB_02704 | -
RIBabcpp: D-ribose transport via ABC system (periplasm) | ATP(4-) [cytosol] + H2O [cytosol] + D-ribofuranose [periplasm] => ADP(3-) [cytosol] + hydron [cytosol] + phosphate [cytosol] + D-ribofuranose [cytosol] | several | 3.6.3.17 | (KEJEIIOB_01127 and KEJEIIOB_01129 and KEJEIIOB_01128 and KEJEIIOB_01126) or (KEJEIIOB_01618 and KEJEIIOB_01617 and KEJEIIOB_01619 and KEJEIIOB_01620) or (KEJEIIOB_01272 and KEJEIIOB_01274 and KEJEIIOB_01273) | -
GLYC3Pt6pp: Glycerol-3-phosphate : phosphate antiporter (periplasm) | sn-glycerol 3-phosphate(2-) [periplasm] + phosphate [cytosol] => sn-glycerol 3-phosphate(2-) [cytosol] + phosphate [periplasm] | several | - | KEJEIIOB_03148 | -
GLYCLTt4pp: glycolate transport via sodium symport (periplasm) | glycolate [periplasm] + sodium(1+) [periplasm] => glycolate [cytosol] + sodium(1+) [cytosol] | several | - | KEJEIIOB_01295 | -
GLYCtpp: glycerol transport via channel (periplasm) | glycerol [cytosol] <=> glycerol [periplasm] | several | - | KEJEIIOB_01439 | -
H2Otpp: H2O transport via diffusion (periplasm) | H2O [periplasm] <=> H2O [cytosol] | several | - | KEJEIIOB_00063 | -
GLNabcpp: L-glutamine transport via ABC system (periplasm) | ATP(4-) [cytosol] + L-glutamine [periplasm] + H2O [cytosol] => ADP(3-) [cytosol] + L-glutamine [cytosol] + hydron [cytosol] + phosphate [cytosol] | several | 3.6.3.21 | KEJEIIOB_00129 and KEJEIIOB_00131 and KEJEIIOB_00130 | -
GLUabcpp: L-glutamate transport via ABC system (periplasm) | ATP(4-) [cytosol] + L-glutamate(1-) [periplasm] + H2O [cytosol] => ADP(3-) [cytosol] + L-glutamate(1-) [cytosol] + hydron [cytosol] + phosphate [cytosol] | several | 3.6.3.21 | KEJEIIOB_00284 and KEJEIIOB_00282 and KEJEIIOB_00283 and KEJEIIOB_00285 | -
HISabcpp: L-histidine transport via ABC system (periplasm) | ATP(4-) [cytosol] + H2O [cytosol] + L-histidine zwitterion [periplasm] => ADP(3-) [cytosol] + hydron [cytosol] + L-histidine zwitterion [cytosol] + phosphate [cytosol] | several | 3.6.3.21 | KEJEIIOB_03082 and KEJEIIOB_03083 and KEJEIIOB_03081 and KEJEIIOB_03080 | -
GLUt4pp: Na+/glutamate symport (periplasm) | L-glutamate(1-) [periplasm] + sodium(1+) [periplasm] => L-glutamate(1-) [cytosol] + sodium(1+) [cytosol] | several | - | KEJEIIOB_01732 | -
GLYALDtpp: Glyceraldehyde facilitated diffusion (periplasm) | D-glyceraldehyde [periplasm] <=> D-glyceraldehyde [cytosol] | several | - | KEJEIIOB_01439 | -
GLCptspp: D-glucose transport via PEP:Pyr PTS (periplasm) | D-glucopyranose [periplasm] + phosphonatoenolpyruvate [cytosol] => D-glucopyranose 6-phosphate(2-) [cytosol] + pyruvate [cytosol] | several | - | (KEJEIIOB_03816 and KEJEIIOB_02965 and KEJEIIOB_02963 and KEJEIIOB_02964) or (KEJEIIOB_04294 and KEJEIIOB_02964 and KEJEIIOB_02965 and KEJEIIOB_02963) or (KEJEIIOB_03616 and KEJEIIOB_02965 and KEJEIIOB_03617 and KEJEIIOB_03618 and KEJEIIOB_02964) | -
UREAtpp: Urea transport via facilitate diffusion (periplasm) | carbamimidic acid [periplasm] <=> carbamimidic acid [cytosol] | several | - | KEJEIIOB_01439 | -
GLYC3Pabcpp: sn-Glycerol 3-phosphate transport via ABC system (periplasm) | ATP(4-) [cytosol] + sn-glycerol 3-phosphate(2-) [periplasm] + H2O [cytosol] => ADP(3-) [cytosol] + sn-glycerol 3-phosphate(2-) [cytosol] + hydron [cytosol] + phosphate [cytosol] | several | 3.6.3.20 | KEJEIIOB_01947 and KEJEIIOB_01948 and KEJEIIOB_01946 and KEJEIIOB_01949 | -
GALabcpp: D-galactose transport via ABC system (periplasm) | ATP(4-) [cytosol] + alpha-D-galactose [periplasm] + H2O [cytosol] => ADP(3-) [cytosol] + alpha-D-galactose [cytosol] + hydron [cytosol] + phosphate [cytosol] | several | 3.6.3.17 | (KEJEIIOB_03240 and KEJEIIOB_03239 and KEJEIIOB_03238) or (KEJEIIOB_01129 and KEJEIIOB_01127 and KEJEIIOB_01128 and KEJEIIOB_01126) | -
ASO3t8pp: arsenite efflux via ATP hydrolysis (periplasm) | arsenite(3-) [cytosol] + ATP(4-) [cytosol] + H2O [cytosol] => ADP(3-) [cytosol] + arsenite(3-) [periplasm] + hydron [cytosol] + phosphate [cytosol] | several | 3.6.3.16 | KEJEIIOB_01895 | -
CELBpts: cellobiose transport via PEP:Pyr PTS | cellobiose [extracellular space] + phosphonatoenolpyruvate [cytosol] => 6-phosphonato-beta-D-glucosyl-(1->4)-D-glucose(2-) [cytosol] + pyruvate [cytosol] | several | - | (KEJEIIOB_02668 and KEJEIIOB_02964 and KEJEIIOB_02965) or (KEJEIIOB_02964 and KEJEIIOB_03696 and KEJEIIOB_03697 and KEJEIIOB_03698 and KEJEIIOB_02965) | -
MANptspp: D-mannose transport via PEP:Pyr PTS (periplasm) | D-mannopyranose [periplasm] + phosphonatoenolpyruvate [cytosol] => alpha-D-mannose 6-phosphate(2-) [cytosol] + pyruvate [cytosol] | several | - | KEJEIIOB_03616 and KEJEIIOB_03617 and KEJEIIOB_03618 and KEJEIIOB_02964 and KEJEIIOB_02965 | -
MALTptspp: maltose transport via PEP:Pyr PTS (periplasm) | maltose [periplasm] + phosphonatoenolpyruvate [cytosol] => alpha-maltose 6'-phosphate(2-) [cytosol] + pyruvate [cytosol] | several | - | KEJEIIOB_03816 and KEJEIIOB_02963 and KEJEIIOB_02965 and KEJEIIOB_02964 | -
CYSDabcpp: D-cysteine uptake via ABC system (periplasm) | ATP(4-) [cytosol] + D-cysteine zwitterion [periplasm] + H2O [cytosol] => ADP(3-) [cytosol] + D-cysteine zwitterion [cytosol] + hydron [cytosol] + phosphate [cytosol] | several | - | - | -
GLCabcpp: D-glucose transport via ABC system (periplasm) | ATP(4-) [cytosol] + D-glucopyranose [periplasm] + H2O [cytosol] => ADP(3-) [cytosol] + D-glucopyranose [cytosol] + hydron [cytosol] + phosphate [cytosol] | several | 3.6.3.17 | KEJEIIOB_03239 and KEJEIIOB_03240 and KEJEIIOB_03238 | -
ACSERtpp: O-Acetyl-L-serine export via facilitated transport | O-acetyl-L-serine [cytosol] => O-acetyl-L-serine [periplasm] | several | - | KEJEIIOB_02781 or KEJEIIOB_03870 | -
G3PGabcpp: sn-glycerol-3-phosphoglycerol transport via ABC system (periplasm) | ATP(4-) [cytosol] + sn-glycero-3-phosphoglycerol(1-) [periplasm] + H2O [cytosol] => ADP(3-) [cytosol] + sn-glycero-3-phosphoglycerol(1-) [cytosol] + hydron [cytosol] + phosphate [cytosol] | several | - | KEJEIIOB_01949 and KEJEIIOB_01948 and KEJEIIOB_01946 and KEJEIIOB_01947 | -
G3PIabcpp: sn-glycerol-3-phosphoethanolamine transport via ABC system (periplasm) | ATP(4-) [cytosol] + 1-(sn-glycero-3-O-phosphonato)-1D-myo-inositol [periplasm] + H2O [cytosol] => ADP(3-) [cytosol] + 1-(sn-glycero-3-O-phosphonato)-1D-myo-inositol [cytosol] + hydron [cytosol] + phosphate [cytosol] | several | - | KEJEIIOB_01949 and KEJEIIOB_01948 and KEJEIIOB_01946 and KEJEIIOB_01947 | -
G3PSabcpp: sn-glycerol-3-phosphoserine transport via ABC system (periplasm) | ATP(4-) [cytosol] + sn-glycero-3-phosphoserine(1-) [periplasm] + H2O [cytosol] => ADP(3-) [cytosol] + sn-glycero-3-phosphoserine(1-) [cytosol] + hydron [cytosol] + phosphate [cytosol] | several | - | KEJEIIOB_01949 and KEJEIIOB_01948 and KEJEIIOB_01946 and KEJEIIOB_01947 | -
PA160abcpp: phosphatidate transport via ABC system (n-C16:0, periplasm) | ATP(4-) [cytosol] + H2O [cytosol] + 1,2-dihexadecanoyl-sn-glycerol-3-phosphate(2-) [cytosol] => ADP(3-) [cytosol] + hydron [cytosol] + 1,2-dihexadecanoyl-sn-glycerol-3-phosphate(2-) [periplasm] + phosphate [cytosol] | several | - | KEJEIIOB_04477 | -
ALAALAabcpp: D-alanyl-D-alanine (DalaDala) transport via ABC system (periplasm) | D-alanyl-D-alanine zwitterion [periplasm] + ATP(4-) [cytosol] + H2O [cytosol] => ADP(3-) [cytosol] + D-alanyl-D-alanine zwitterion [cytosol] + hydron [cytosol] + phosphate [cytosol] | several | - | (KEJEIIOB_01848 and KEJEIIOB_01850 and KEJEIIOB_01849 and KEJEIIOB_01852 and KEJEIIOB_01851) or (KEJEIIOB_03916 and KEJEIIOB_03917 and KEJEIIOB_03920 and KEJEIIOB_03918 and KEJEIIOB_03919) | -
G3PEabcpp: sn-glycerol-3-phosphoethanolamine transport via ABC system (periplasm) | ATP(4-) [cytosol] + glycerophosphatidylethanolamine [periplasm] + H2O [cytosol] => ADP(3-) [cytosol] + glycerophosphatidylethanolamine [cytosol] + hydron [cytosol] + phosphate [cytosol] | several | - | KEJEIIOB_01949 and KEJEIIOB_01948 and KEJEIIOB_01946 and KEJEIIOB_01947 | -
G3PCabcpp: sn-glycerol-3-phosphocholine transport via ABC system (periplasm) | ATP(4-) [cytosol] + choline alfoscerate [periplasm] + H2O [cytosol] => ADP(3-) [cytosol] + choline alfoscerate [cytosol] + hydron [cytosol] + phosphate [cytosol] | several | - | KEJEIIOB_01949 and KEJEIIOB_01948 and KEJEIIOB_01946 and KEJEIIOB_01947 | -
12DGR141tipp: 1,2 diacylglycerol transport via flipping (periplasm to cytoplasm, n-C14:1) | 1,2-di-(7Z-tetradecenoyl)-sn-glycerol [periplasm] => 1,2-di-(7Z-tetradecenoyl)-sn-glycerol [cytosol] | several | - | - | -
PROGLYabcpp: L-Prolinylglycine (Pro-Gly) transport via ABC system (periplasm) | ATP(4-) [cytosol] + H2O [cytosol] + L-prolinylglycine zwitterion [periplasm] => ADP(3-) [cytosol] + hydron [cytosol] + phosphate [cytosol] + L-prolinylglycine zwitterion [cytosol] | several | - | KEJEIIOB_01848 and KEJEIIOB_01850 and KEJEIIOB_01852 and KEJEIIOB_01851 and KEJEIIOB_01849 | -
FRUpts2pp: Fructose transport via PEP:Pyr PTS (f6p generating) (periplasm) | beta-D-fructofuranose [periplasm] + phosphonatoenolpyruvate [cytosol] => beta-D-fructofuranose 6-phosphate(2-) [cytosol] + pyruvate [cytosol] | several | - | KEJEIIOB_03617 and KEJEIIOB_03618 and KEJEIIOB_02964 and KEJEIIOB_03616 and KEJEIIOB_02965 | -
G6Pt6_2pp: Glucose-6-phosphate transport via phosphate antiport (periplasm) | D-glucopyranose 6-phosphate(2-) [periplasm] + 2 phosphate [cytosol] => D-glucopyranose 6-phosphate(2-) [cytosol] + 2 phosphate [periplasm] | several | - | KEJEIIOB_01701 | -
12PPDStpp: (S)-Propane-1,2-diol facilitated transport (periplasm) | (S)-propane-1,2-diol [periplasm] <=> (S)-propane-1,2-diol [cytosol] | several | - | - | -
GAMptspp: D-glucosamine transport via PEP:Pyr PTS (periplasm) | 2-ammonio-2-deoxy-D-glucopyranose [periplasm] + phosphonatoenolpyruvate [cytosol] => alpha-D-glucosamine 6-phosphate(1-) [cytosol] + pyruvate [cytosol] | several | - | KEJEIIOB_02965 and KEJEIIOB_02964 and KEJEIIOB_03616 and KEJEIIOB_03618 and KEJEIIOB_03617 | -
12PPDRtpp: (R)-Propane-1,2-diol facilitated transport (periplasm) | (R)-propane-1,2-diol [periplasm] <=> (R)-propane-1,2-diol [cytosol] | several | - | - | -
K2L4Aabcpp: KDO(2)-lipid IV A transport via ABC system (periplasm) | ATP(4-) [cytosol] + H2O [cytosol] + (KDO)2-lipid IVA(6-) [cytosol] => ADP(3-) [cytosol] + hydron [cytosol] + (KDO)2-lipid IVA(6-) [periplasm] + phosphate [cytosol] | several | - | KEJEIIOB_04477 | -
F6Pt6_2pp: Fructose-6-phosphate transport via phosphate antiport (periplasm) | beta-D-fructofuranose 6-phosphate(2-) [periplasm] + 2 phosphate [cytosol] => beta-D-fructofuranose 6-phosphate(2-) [cytosol] + 2 phosphate [periplasm] | several | - | KEJEIIOB_01701 | -
PPALtpp: propanal transport via channel (periplasm) | propanal [cytosol] <=> propanal [periplasm] | several | - | - | -
GAM6Pt6_2pp: D-Glucosamine 6-phosphate transport via phosphate antiport (periplasm) | alpha-D-glucosamine 6-phosphate(1-) [periplasm] + 2 phosphate [cytosol] => alpha-D-glucosamine 6-phosphate(1-) [cytosol] + 2 phosphate [periplasm] | several | - | KEJEIIOB_01701 | -
PE160abcpp: phosphatidylethanolamine transport via ABC system (n-C16:0, periplasm) | ATP(4-) [cytosol] + H2O [cytosol] + 1,2-dihexadecanoyl-sn-glycero-3-phosphoethanolamine zwitterion [cytosol] => ADP(3-) [cytosol] + hydron [cytosol] + 1,2-dihexadecanoyl-sn-glycero-3-phosphoethanolamine zwitterion [periplasm] + phosphate [cytosol] | several | - | KEJEIIOB_04477 | -
12DGR140tipp: 1,2 diacylglycerol transport via flipping (periplasm to cytoplasm, n-C14:0) | 1,2 ditetradecanoylglycerol [periplasm] => 1,2 ditetradecanoylglycerol [cytosol] | several | - | - | -
12DGR160tipp: 1,2 diacylglycerol transport via flipping (periplasm to cytoplasm, n-C16:0) | 1,2-dipalmitoyl-sn-glycerol [periplasm] => 1,2-dipalmitoyl-sn-glycerol [cytosol] | several | - | - | -
12DGR180tipp: 1,2 diacylglycerol transport via flipping (periplasm to cytoplasm, n-C18:0) | 1,2-dioctadecanoyl-sn-glycerol [periplasm] => 1,2-dioctadecanoyl-sn-glycerol [cytosol] | several | - | - | -
PA140abcpp: phosphatidate transport via ABC system (n-C14:0, periplasm) | ATP(4-) [cytosol] + H2O [cytosol] + 1,2-dimyrsitoylphosphatidate(2-) [cytosol] => ADP(3-) [cytosol] + hydron [cytosol] + 1,2-dimyrsitoylphosphatidate(2-) [periplasm] + phosphate [cytosol] | several | - | KEJEIIOB_04477 | -
12DGR120tipp: 1,2 diacylglycerol transport via flipping (periplasm to cytoplasm, n-C12:0) | 1,2-dilauroyl-sn-glycerol [periplasm] => 1,2-dilauroyl-sn-glycerol [cytosol] | several | - | - | -
2AGPE140tipp: 2-Acyl-sn-glycero-3-phosphoethanolamine (n-C14:0) transporter via facilitated diffusion (periplasm) | PE(0:0/14:0) [periplasm] => PE(0:0/14:0) [cytosol] | several | - | KEJEIIOB_02541 | -
2AGPE160tipp: 2-Acyl-sn-glycero-3-phosphoethanolamine (n-C16:0) transporter via facilitated diffusion (periplasm) | 2-hexadecanoyl-sn-glycero-3-phosphoethanolamine zwitterion [periplasm] => 2-hexadecanoyl-sn-glycero-3-phosphoethanolamine zwitterion [cytosol] | several | - | KEJEIIOB_02541 | -
2AGPE180tipp: 2-Acyl-sn-glycero-3-phosphoethanolamine (n-C18:0) transporter via facilitated diffusion (periplasm) | 2-octadecanoyl-sn-glycero-3-phosphoethanolamine [periplasm] => 2-octadecanoyl-sn-glycero-3-phosphoethanolamine [cytosol] | several | - | KEJEIIOB_02541 | -
PE180abcpp: phosphatidylethanolamine transport via ABC system (n-C18:0, periplasm) | ATP(4-) [cytosol] + H2O [cytosol] + 1,2-distearoylphosphatidylethanolamine zwitterion [cytosol] => ADP(3-) [cytosol] + hydron [cytosol] + 1,2-distearoylphosphatidylethanolamine zwitterion [periplasm] + phosphate [cytosol] | several | - | KEJEIIOB_04477 | -
CGLYabcpp: L-Cysteinylglycine (Cys-Gly) transport via ABC system (periplasm) | ATP(4-) [cytosol] + L-cysteinylglycine zwitterion [periplasm] + H2O [cytosol] => ADP(3-) [cytosol] + L-cysteinylglycine zwitterion [cytosol] + hydron [cytosol] + phosphate [cytosol] | several | - | KEJEIIOB_01848 and KEJEIIOB_01850 and KEJEIIOB_01849 and KEJEIIOB_01852 and KEJEIIOB_01851 | -
12DGR161tipp: 1,2 diacylglycerol transport via flipping (periplasm to cytoplasm, n-C16:1) | 1,2-di-palmitoleoyl-2-sn-glycerol [periplasm] => 1,2-di-palmitoleoyl-2-sn-glycerol [cytosol] | several | - | - | -
12DGR181tipp: 1,2 diacylglycerol transport via flipping (periplasm to cytoplasm, n-C18:1) | 1,2-di-[(11Z)-octadecenoyl]glycerol [periplasm] => 1,2-di-[(11Z)-octadecenoyl]glycerol [cytosol] | several | - | - | -
PPAt4pp: Na+/Propionate symporter (periplasm) | sodium(1+) [periplasm] + propionate [periplasm] => sodium(1+) [cytosol] + propionate [cytosol] | several | - | KEJEIIOB_04375 | -
DXYLONtpp: D-xylonate reversible tranposrt (periplasm) | D-xylonate [periplasm] <=> D-xylonate [cytosol] | several | - | - | -
2DGLCptspp: 2-Deoxy-D-glucose transport via PEP:Pyr PTS (periplasm) | 2-deoxy-D-glucopyranose [periplasm] + phosphonatoenolpyruvate [cytosol] => 2-deoxy-D-glucopyranose 6-phosphate(2-) [cytosol] + pyruvate [cytosol] | several | - | KEJEIIOB_02965 and KEJEIIOB_03618 and KEJEIIOB_03616 and KEJEIIOB_02964 and KEJEIIOB_03617 | -
ARBTptspp: arbutin transport via PEP:Pyr PTS (periplasm) | hydroquinone O-beta-D-glucopyranoside [periplasm] + phosphonatoenolpyruvate [cytosol] => arbutin 6-phosphate(2-) [cytosol] + pyruvate [cytosol] | several | - | (KEJEIIOB_01646 and KEJEIIOB_02964 and KEJEIIOB_02965) or (KEJEIIOB_02668 and KEJEIIOB_02964 and KEJEIIOB_02965) | -
PYDXtpp: pyridoxal import | pyridoxal [periplasm] => pyridoxal [cytosol] | several | - | - | -
23DOGULNt4pp: Na+/ 2,3-Dioxo-L-gulonate symport (periplasm) | 2,3-diketogulonate [periplasm] + sodium(1+) [periplasm] => 2,3-diketogulonate [cytosol] + sodium(1+) [cytosol] | several | - | KEJEIIOB_01813 and KEJEIIOB_01811 and KEJEIIOB_01812 | -
PYDXNtpp: pyridoxine import | pyridoxine [periplasm] => pyridoxine [cytosol] | several | - | - | -
PYDAMtpp: pyridoxamine import | pyridoxaminium(1+) [periplasm] => pyridoxaminium(1+) [cytosol] | several | - | - | -
CHTBSptspp: chitobiose transport via PEP:Pyr PTS (periplasm) | N,N'-diacetylchitobiose [periplasm] + phosphonatoenolpyruvate [cytosol] => diacetylchitobiose-6'-phosphate(2-) [cytosol] + pyruvate [cytosol] | several | - | KEJEIIOB_03696 and KEJEIIOB_03697 and KEJEIIOB_03698 and KEJEIIOB_02965 and KEJEIIOB_02964 | -
Ftpp: F- efflux transport | fluoride [cytosol] => fluoride [periplasm] | several | - | KEJEIIOB_00312 | -
DHPStr: 2,3-dihydroxypropane 1-sulfonate transporter | 3-sulfopropanediol(1-) [cytosol] => 3-sulfopropanediol(1-) [periplasm] | several | - | KEJEIIOB_01494 | -
SQtr: sulfoquinovose transporter | 6-sulfo-alpha-D-quinovose(1-) [periplasm] => 6-sulfo-alpha-D-quinovose(1-) [cytosol] | several | - | KEJEIIOB_01495 | -
QUIN2tpp: Quinate transport (periplasm) | (-)-quinic acid [periplasm] <=> (-)-quinic acid [cytosol] | several | - | - | -
GLYC2Pabcpp: sn-Glycerol 2-phosphate transport via ABC system (periplasm) | ATP(4-) [cytosol] + glycerol 2-phosphate(2-) [periplasm] + H2O [cytosol] => ADP(3-) [cytosol] + glycerol 2-phosphate(2-) [cytosol] + hydron [cytosol] + phosphate [cytosol] | several | - | KEJEIIOB_01949 and KEJEIIOB_01946 and KEJEIIOB_01948 and KEJEIIOB_01947 | -
CYSItpp: cystine efflux transport | L-cystine [cytosol] => L-cystine [periplasm] | several | - | KEJEIIOB_01423 | -
PSURItpp: pseudouridine transport via permease | pseudouridine [periplasm] => pseudouridine [cytosol] | several | - | KEJEIIOB_03224 | -
CH4t2pp: Methane Transport(periplasm) | methane [cytosol] => methane [periplasm] | several | - | - | -
CUt2pp: copper transport out via permease (no H+) | copper(1+) [cytosol] => copper(1+) [periplasm] | several | - | KEJEIIOB_02096 or KEJEIIOB_00484 or KEJEIIOB_04082 or KEJEIIOB_00365 or KEJEIIOB_01200 or KEJEIIOB_02467 or KEJEIIOB_00132 | -
CO2tpp: CO2 transporter via diffusion (periplasm) | CO2 [periplasm] <=> CO2 [cytosol] | several | - | none (spontaneous) | -
ACALDtpp: acetaldehyde reversible transport (periplasm) | acetaldehyde [periplasm] <=> acetaldehyde [cytosol] | several | - | none (spontaneous) | -
FALDtpp: formaldehyde transport via diffusion (periplasm) | formaldehyde [periplasm] <=> formaldehyde [cytosol] | several | - | none (spontaneous) | -
H2St1pp: h2s transport (periplasm) | hydrogen sulfide [cytosol] => hydrogen sulfide [periplasm] | several | - | none (spontaneous) | -
H2tpp: hydrogen transport diffusion (periplasm) | dihydrogen [periplasm] <=> dihydrogen [cytosol] | several | - | none (spontaneous) | -
MEOHtrpp: Methanol reversible transport via diffusion (periplasm) | methanol [periplasm] <=> methanol [cytosol] | several | - | none (spontaneous) | -
ETOHtrpp: ethanol reversible transport via diffusion (periplasm) | ethanol [periplasm] <=> ethanol [cytosol] | several | - | none (spontaneous) | -
DMSOtpp: Dimethyl sulfoxide transport via diffusion (periplasm) | dimethyl sulfoxide [periplasm] <=> dimethyl sulfoxide [cytosol] | several | - | none (spontaneous) | -
GALTptspp: Galactitol transport via PEP:Pyr PTS (periplasm) | galactitol [periplasm] + phosphonatoenolpyruvate [cytosol] => galactitol 1-phosphate(2-) [cytosol] + pyruvate [cytosol] | several | - | GAP | -
MEPNabcpp: methylpshophonic acid abc transporter | ATP(4-) [cytosol] + H2O [cytosol] + methylphosphonate(1-) [periplasm] => ADP(3-) [cytosol] + hydron [cytosol] + methylphosphonate(1-) [cytosol] + phosphate [cytosol] | several | - | GAP | -
VALabcpp: L-valine transport via ABC system (periplasm) | ATP(4-) [cytosol] + H2O [cytosol] + L-valine zwitterion [periplasm] => ADP(3-) [cytosol] + hydron [cytosol] + phosphate [cytosol] + L-valine zwitterion [cytosol] | several | - | KEJEIIOB_01942 and KEJEIIOB_01943 and KEJEIIOB_01939 and KEJEIIOB_01944 and KEJEIIOB_01945 | -
VALt3pp: L-valine transport out via proton antiport (periplasm) | hydron [periplasm] + L-valine zwitterion [cytosol] => hydron [cytosol] + L-valine zwitterion [periplasm] | several | - | (KEJEIIOB_02701 and KEJEIIOB_02702) or KEJEIIOB_01218 | -
VALt2rpp: L-valine reversible transport via proton symport (periplasm) | hydron [periplasm] + L-valine zwitterion [periplasm] => hydron [cytosol] + L-valine zwitterion [cytosol] | several | - | KEJEIIOB_00553 | -
ALAabcpp: L-alanine transport via ABC system (periplasm) | L-alanine [periplasm] + ATP(4-) [cytosol] + H2O [cytosol] => ADP(3-) [cytosol] + L-alanine [cytosol] + hydron [cytosol] + phosphate [cytosol] | several | - | KEJEIIOB_01945 and KEJEIIOB_01943 and KEJEIIOB_01944 and KEJEIIOB_01939 and KEJEIIOB_01942 | -
ALAtpp: L-alanine export via facilited diffusion | L-alanine [cytosol] => L-alanine [periplasm] | several | - | KEJEIIOB_02713 | -
ALAt4pp: L-alanine transport in via sodium symport (periplasm) | L-alanine [periplasm] + sodium(1+) [periplasm] => L-alanine [cytosol] + sodium(1+) [cytosol] | several | - | KEJEIIOB_00975 | -
ALAt2pp: L-alanine transport in via proton symport (periplasm) | L-alanine [periplasm] + hydron [periplasm] => L-alanine [cytosol] + hydron [cytosol] | several | - | KEJEIIOB_01144 or KEJEIIOB_01229 | -
CYSabcpp: L-cysteine uptake via ABC system (periplasm) | ATP(4-) [cytosol] + L-cysteine zwitterion [periplasm] + H2O [cytosol] => ADP(3-) [cytosol] + L-cysteine zwitterion [cytosol] + hydron [cytosol] + phosphate [cytosol] | several | 3.6.3.21 | KEJEIIOB_03496 and KEJEIIOB_03494 and KEJEIIOB_03497 | -
CYSabc2pp: L-cysteine export via ABC system (cytoplasm to periplasm) | ATP(4-) [cytosol] + L-cysteine zwitterion [cytosol] + H2O [cytosol] => ADP(3-) [cytosol] + L-cysteine zwitterion [periplasm] + hydron [cytosol] + phosphate [cytosol] | several | 3.6.3.21 | KEJEIIOB_00051 and KEJEIIOB_00052 | -
CYStpp: L-cysteine export via facilitated transport | L-cysteine zwitterion [cytosol] => L-cysteine zwitterion [periplasm] | several | - | KEJEIIOB_02781 or KEJEIIOB_03870 | -
LEUabcpp: L-leucine transport via ABC system (periplasm) | ATP(4-) [cytosol] + H2O [cytosol] + L-leucine zwitterion [periplasm] => ADP(3-) [cytosol] + hydron [cytosol] + L-leucine zwitterion [cytosol] + phosphate [cytosol] | several | - | (KEJEIIOB_01944 and KEJEIIOB_01939 and KEJEIIOB_01942 and KEJEIIOB_01945 and KEJEIIOB_01943) or (KEJEIIOB_01941 and KEJEIIOB_01943 and KEJEIIOB_01944 and KEJEIIOB_01942 and KEJEIIOB_01945) | -
LEUt3pp: L-leucine transport out via proton antiport (periplasm) | hydron [periplasm] + L-leucine zwitterion [cytosol] => hydron [cytosol] + L-leucine zwitterion [periplasm] | several | - | KEJEIIOB_03637 or KEJEIIOB_01218 | -
LEUt2rpp: L-leucine reversible transport via proton symport (periplasm) | hydron [periplasm] + L-leucine zwitterion [periplasm] => hydron [cytosol] + L-leucine zwitterion [cytosol] | several | - | KEJEIIOB_00553 | -
METabcpp: L-methionine transport via ABC system (periplasm) | ATP(4-) [cytosol] + H2O [cytosol] + L-methionine [periplasm] => ADP(3-) [cytosol] + hydron [cytosol] + L-methionine [cytosol] + phosphate [cytosol] | several | - | KEJEIIOB_00788 and KEJEIIOB_00789 and KEJEIIOB_00787 | -
METt3pp: L-methionine tranport out via proton antiport (periplasm) | hydron [periplasm] + L-methionine [cytosol] => hydron [cytosol] + L-methionine [periplasm] | several | - | KEJEIIOB_03637 or KEJEIIOB_01218 | -
SERt4pp: L-serine via sodium symport (periplasm) | sodium(1+) [periplasm] + L-serine [periplasm] => sodium(1+) [cytosol] + L-serine [cytosol] | several | - | KEJEIIOB_02293 | -
SERtpp: L-serine export via facilitated transport | L-serine [cytosol] => L-serine [periplasm] | several | - | KEJEIIOB_03870 | -
SERt2rpp: L-serine reversible transport via proton symport (periplasm) | hydron [periplasm] + L-serine [periplasm] => hydron [cytosol] + L-serine [cytosol] | several | - | KEJEIIOB_02585 or KEJEIIOB_02264 | -
ILEabcpp: L-isoleucine transport via ABC system (periplasm) | ATP(4-) [cytosol] + H2O [cytosol] + L-isoleucine zwitterion [periplasm] => ADP(3-) [cytosol] + hydron [cytosol] + L-isoleucine zwitterion [cytosol] + phosphate [cytosol] | several | - | KEJEIIOB_01943 and KEJEIIOB_01944 and KEJEIIOB_01939 and KEJEIIOB_01942 and KEJEIIOB_01945 | -
ILEt3pp: L-isoleucine transport out via proton antiport (periplasm) | hydron [periplasm] + L-isoleucine zwitterion [cytosol] => hydron [cytosol] + L-isoleucine zwitterion [periplasm] | several | - | KEJEIIOB_01218 | -
ILEt2rpp: L-isoleucine reversible transport via proton symport (periplasm) | hydron [periplasm] + L-isoleucine zwitterion [periplasm] => hydron [cytosol] + L-isoleucine zwitterion [cytosol] | several | - | KEJEIIOB_00553 | -
SPMDabcpp: spermidine transport via ABC system (periplasm) | ATP(4-) [cytosol] + H2O [cytosol] + spermidine(3+) [periplasm] => ADP(3-) [cytosol] + hydron [cytosol] + phosphate [cytosol] + spermidine(3+) [cytosol] | several | 3.6.3.31 | (KEJEIIOB_04272 and KEJEIIOB_04270 and KEJEIIOB_04271 and KEJEIIOB_04269) or (KEJEIIOB_03962 and KEJEIIOB_03963 and KEJEIIOB_03964 and KEJEIIOB_03965) | -
SPMDt3pp: spermidine transport out via proton antiport (periplasm) | hydron [periplasm] + spermidine(3+) [cytosol] => hydron [cytosol] + spermidine(3+) [periplasm] | several | - | KEJEIIOB_03838 and KEJEIIOB_03839 | -
GTHRDabcpp: Reduced glutathione via ABC system (periplasm) | ATP(4-) [cytosol] + glutathionate(1-) [periplasm] + H2O [cytosol] => ADP(3-) [cytosol] + glutathionate(1-) [cytosol] + hydron [cytosol] + phosphate [cytosol] | several | - | KEJEIIOB_00109 and KEJEIIOB_00110 and KEJEIIOB_00111 and KEJEIIOB_00108 | -
GTHRDabc2pp: glutathione export via ABC system (cytoplasm to periplasm) | ATP(4-) [cytosol] + glutathionate(1-) [cytosol] + H2O [cytosol] => ADP(3-) [cytosol] + glutathionate(1-) [periplasm] + hydron [cytosol] + phosphate [cytosol] | several | - | KEJEIIOB_00052 and KEJEIIOB_00051 | -
GLYt4pp: glycine transport in via sodium symport (periplasm) | glycine [periplasm] + sodium(1+) [periplasm] => glycine [cytosol] + sodium(1+) [cytosol] | several | - | KEJEIIOB_00975 | -
GLYtpp: glycine transport via facillitated diffusion | glycine [cytosol] <=> glycine [periplasm] | several | - | KEJEIIOB_01439 | -
GLYt2pp: glycine transport in via proton symport (periplasm) | glycine [periplasm] + hydron [periplasm] => glycine [cytosol] + hydron [cytosol] | several | - | KEJEIIOB_03634 or KEJEIIOB_01144 | -
PSCLYSt2pp: psicoselysine transport via proton symport (periplasm) | hydron [periplasm] + psicosyllysine(1+) [periplasm] => hydron [cytosol] + psicosyllysine(1+) [cytosol] | several | - | KEJEIIOB_02028 | -
BALAt2pp: beta-alanine transport in via proton symport (periplasm) | beta-alanine [periplasm] + hydron [periplasm] => beta-alanine [cytosol] + hydron [cytosol] | several | - | KEJEIIOB_01144 | -
DALAt2pp: D-alanine transport in via proton symport (periplasm) | D-alanine [periplasm] + hydron [periplasm] => D-alanine [cytosol] + hydron [cytosol] | several | - | KEJEIIOB_01144 | -
GALCTNLt2pp: L-galactonate transport via proton symport (periplasm) | L-galactonate [periplasm] + hydron [periplasm] => L-galactonate [cytosol] + hydron [cytosol] | several | - | KEJEIIOB_01029 | -
THYMt3pp: thymine transport out via proton antiport (periplasm) | hydron [periplasm] + thymine [cytosol] => hydron [cytosol] + thymine [periplasm] | several | - | - | -
ETHAt2pp: ethanolamine transport in via proton symport | ethanolaminium(1+) [periplasm] + hydron [periplasm] => ethanolaminium(1+) [cytosol] + hydron [cytosol] | several | - | - | -
LALALGLUtpp: L-alanyl-L-glutamate transport in via proton symport (periplasm) | L-alanyl-L-glutamate(1-) [periplasm] + hydron [periplasm] => L-alanyl-L-glutamate(1-) [cytosol] + hydron [cytosol] | several | - | KEJEIIOB_03802 or KEJEIIOB_01902 or KEJEIIOB_01229 or KEJEIIOB_00232 | -
LALADGLUtpp: L-alanyl-D-glutamate transport in via proton symport (periplasm) | L-alanyl-D-glutamate(1-) [periplasm] + hydron [periplasm] => L-alanyl-D-glutamate(1-) [cytosol] + hydron [cytosol] | several | - | KEJEIIOB_00232 or KEJEIIOB_03802 or KEJEIIOB_01902 or KEJEIIOB_01229 | -
BTNt2ipp: Biotin transport via proton symport (periplasm) | biotinate [periplasm] + hydron [periplasm] => biotinate [cytosol] + hydron [cytosol] | several | - | - | -
TARTt2_3pp: D-tartrate transport via proton symport (3 H) (periplasm) | 3 hydron [periplasm] + D-tartrate(2-) [periplasm] => 3 hydron [cytosol] + D-tartrate(2-) [cytosol] | several | - | KEJEIIOB_01237 | -
AI2tpp: quorum signal AI-2 exporter | (2R,4S)-2-methyltetrahydrofuran-2,3,3,4-tetrol [cytosol] => (2R,4S)-2-methyltetrahydrofuran-2,3,3,4-tetrol [periplasm] | several | - | KEJEIIOB_03837 | -
AI2abcpp: autoinducer-2 ABC transporter | ATP(4-) [cytosol] + H2O [cytosol] + (2R,4S)-2-methyltetrahydrofuran-2,3,3,4-tetrol [periplasm] => ADP(3-) [cytosol] + hydron [cytosol] + (2R,4S)-2-methyltetrahydrofuran-2,3,3,4-tetrol [cytosol] + phosphate [cytosol] | several | - | KEJEIIOB_03889 and KEJEIIOB_03892 and KEJEIIOB_03890 and KEJEIIOB_03891 | -
CHOLATEtpp: cholate transport via proton antiport | Cholate c [cytosol] + hydron [periplasm] => Cholate c [periplasm] + hydron [cytosol] | several | - | KEJEIIOB_01055 | -
4HBZt3pp: 4-hydroxybenzoate transport out via antiporter | 4-hydroxybenzoate [cytosol] + hydron [periplasm] => 4-hydroxybenzoate [periplasm] + hydron [cytosol] | several | - | KEJEIIOB_02146 and KEJEIIOB_02145 | -
URATEtpp: uric acid transporter | hydron [periplasm] + 7H-purine-2,6,8-triol [periplasm] => hydron [cytosol] + 7H-purine-2,6,8-triol [cytosol] | several | - | KEJEIIOB_02503 | -
URIt2pp: uridine transport in via proton symport (periplasm) | hydron [periplasm] + uridine [periplasm] => hydron [cytosol] + uridine [cytosol] | several | - | GAP | -
MMETt2pp: S-methylmethionine permease (periplasm) | hydron [periplasm] + S-methyl-L-methionine [periplasm] => hydron [cytosol] + S-methyl-L-methionine [cytosol] | several | - | GAP | -